Pathway: Lipopolysaccharide biosynthesis - Acinetobacter sp. LoGeW2-3
KEGG pathway acig00540
Organism: Acinetobacter sp. LoGeW2-3 (Prokaryotes > Bacteria > other Gammaproteobacteria > Acinetobacter)
Derived from the reference map by orthology, which does not show that the pathway is active here.
Only part of this genome's gene assignments is listed here.
Class: Metabolism > Glycan biosynthesis and metabolism

Reactions
  UDP-3-O-(3-hydroxytetradecanoyl)-D-glucosamine => UDP-2,3-bis(3-hydroxytetradecanoyl)glucosamine. UDP-3-O-(3-hydroxytetradecanoyl)-D-glucosamine + (3R)-3-Hydroxytetradecanoyl-[acyl-carrier protein] <=> UDP-2,3-bis(3-hydroxytetradecanoyl)glucosamine + Acyl-carrier protein (R04550, EC 2.3.1.191). Catalysed by UDP-3-O-[3-hydroxymyristoyl] glucosamine N-acyltransferase: lpxD (BS636_14180).
